Organism: Bos taurus
Category: Metabolic

Summary:
A triglyceride (TG, triacylglycerol, TAG, or triacylglyceride) is an ester derived from glycerol and three fatty acids. Triglycerides are the main constituents of body fat in humans and other animals, as well as vegetable fat. They are also present in the blood to enable the bidirectional transference of adipose fat and blood glucose from the liver, and are a major component of human skin oils (Wikipedia). De novo biosynthesis of triglycerides is also known as the phosphatidic acid pathway, and it is mainly associated with the liver and adipose tissue. All membrane-localized enzymes are coloured dark green in the image. First, dihydroxyacetone phosphate (or glycerone phosphate) from glycolysis is used by the cytosolic enzyme glycerol-3-phosphate dehydrogenase [NAD(+)] to synthesize sn-glycerol 3-phosphate. Second, the mitochondrial outer membrane enzyme glycerol-3-phosphate acyltransferase esterifies an acyl-group to the sn-1 position of sn-glycerol 3-phosphate to form 1-acyl-sn-glycerol 3-phosphate (lysophosphatidic acid or LPA). The next three steps are localized to the endoplasmic reticulum membrane. The enzyme 1-acyl-sn-glycerol-3-phosphate acyltransferase converts LPA into phosphatidic acid (1,2-diacyl-sn-glycerol 3-phosphate) by esterifying an acyl-group to the sn-2 position of the glycerol backbone. Next, magnesium-dependent phosphatidate phosphatase catalyzes the conversion of phosphatidic acid into diacylglycerol. Last, the enzyme diacylglycerol O-acyltransferase synthesizes triacylglycerol from diacylglycerol and a fatty acyl-CoA.

Proteins:
Glycerol-3-phosphate dehydrogenase [NAD(+)], cytoplasmic (GPD1, Q5EA88); Dihydroxyacetone phosphate acyltransferase (GNPAT, A4IF87); Lipin 1 (LPIN1, E1BPE8); Diacylglycerol O-acyltransferase 1 (DGAT1, Q8MK44); 1-acyl-sn-glycerol-3-phosphate acyltransferase alpha (AGPAT1, Q95JH2)

Metabolites:
Coenzyme A; DG(14:0/18:0/0:0); Dihydroxyacetone phosphate; Glycerol 3-phosphate; Hydrogen Ion; LPA(14:0/0:0); Linoleoyl-CoA; NAD; NADH; PA(14:0/18:0); Phosphate; Stearoyl-CoA; TG(14:0/18:0/18:2(9Z,12Z)); Tetradecanoyl-CoA; Water

Reactions:
1. NADH + Dihydroxyacetone phosphate + Hydrogen Ion => NAD + Glycerol 3-phosphate; catalyst: Glycerol-3-phosphate dehydrogenase [NAD(+)], cytoplasmic (GPD1)
2. Tetradecanoyl-CoA + Glycerol 3-phosphate => Coenzyme A + LPA(14:0/0:0); catalyst: Dihydroxyacetone phosphate acyltransferase (GNPAT)
3. Transport: LPA(14:0/0:0) [Mitochondrial Outer Membrane] => LPA(14:0/0:0) [Endoplasmic Reticulum Membrane]
4. Stearoyl-CoA + LPA(14:0/0:0) => Coenzyme A + PA(14:0/18:0); catalyst: 1-acyl-sn-glycerol-3-phosphate acyltransferase alpha (AGPAT1)
5. Water + PA(14:0/18:0) => DG(14:0/18:0/0:0) + Phosphate; catalyst: Lipin 1 (LPIN1)
6. Linoleoyl-CoA + DG(14:0/18:0/0:0) => Coenzyme A + TG(14:0/18:0/18:2(9Z,12Z)); catalyst: Diacylglycerol O-acyltransferase 1 (DGAT1)

Linked pathways:
Glycolysis via Dihydroxyacetone phosphate

Pathway: De Novo Triacylglycerol Biosynthesis TG(14:0/18:0/18:2(9Z,12Z)) (SMP0072790, PW073806)